Sulfur metabolism - Brucella suis ATCC 23445
KEGG pathway bmt00920
Organism: Brucella suis ATCC 23445 (Prokaryotes > Bacteria > Alphaproteobacteria > Brucella)
The steps and any description are KEGG's general ones. This genome's genes are matched to them by orthology.
Class: Metabolism > Energy metabolism

Sulfur is an essential element for life and the metabolism of organic sulfur compounds plays an important role in the global sulfur cycle. Sulfur occurs in various oxidation states ranging from +6 in sulfate to -2 in sulfide (H2S). Sulfate reduction can occur in both an energy consuming assimilatory pathway and an energy producing dissimilatory pathway. The assimilatory pathway, which is found in a wide range of organisms, produces reduced sulfur compounds for the biosynthesis of S-containing amino acids and does not lead to direct excretion of sulfide. In the dissimilatory pathway, which is restricted to obligatory anaerobic bacterial and archaeal lineages, sulfate (or sulfur) is the terminal electron acceptor of the respiratory chain producing large quantities of inorganic sulfide. Both pathways start from the activation of sulfate by reaction with ATP to form adenylyl sulfate (APS). In the assimilatory pathway APS is converted to 3'-phosphoadenylyl sulfate (PAPS) and then reduced to sulfite, and sulfite is further reduced to sulfide by the assimilatory sulfite reductase. In the dissimilatory pathway APS is directly reduced to sulfite, and sulfite is further reduced to sulfide by the dissimilatory sulfite reductase. The capacity for oxidation of sulfur is quite widespread among bacteria and archaea, comprising phototrophs and chemolithoautotrophs. The SOX (sulfur-oxidation) system is a well-known sulfur oxidation pathway and is found in both photosynthetic and non-photosynthetic sulfur-oxidizing bacteria. Green sulfur bacteria and purple sulfur bacteria carry out anoxygenic photosynthesis with reduced sulfur compounds such as sulfide and elemental sulfur, as well as thiosulfate (in some species with the SOX system), as the electron donor for photoautotrophic growth. In some chemolithoautotrophic sulfur oxidizers (such as Thiobacillus denitrificans), it has been suggested that dissimilatory sulfur reduction enzymes operate in the reverse direction, forming a sulfur oxidation pathway from sulfite to APS and then to sulfate.

Assimilatory sulfate reduction, sulfate => H2S (module M00176, complete in this genome)
1) Sulfate <=> Adenylyl sulfate. ATP + Sulfate <=> Diphosphate + Adenylyl sulfate (R00529, EC 2.7.7.4). Catalysed by bifunctional enzyme CysN/CysC: cysN (BSUIS_A0194); sulfate adenylyltransferase subunit 2: cysD (BSUIS_A0193).
2) Adenylyl sulfate => 3'-Phosphoadenylyl sulfate. ATP + Adenylyl sulfate <=> ADP + 3'-Phosphoadenylyl sulfate (R00509, EC 2.7.1.25). Catalysed by bifunctional enzyme CysN/CysC: cysN.
3) 3'-Phosphoadenylyl sulfate => Sulfite. Thioredoxin + 3'-Phosphoadenylyl sulfate <=> Thioredoxin disulfide + Sulfite + Adenosine 3',5'-bisphosphate (R02021, EC 1.8.4.8). Catalysed by phosphoadenosine phosphosulfate reductase: cysH (BSUIS_A0183).
4) Sulfite <=> Hydrogen sulfide. Hydrogen sulfide + 3 NADP+ + 3 H2O <=> Sulfite + 3 NADPH + 3 H+ (R00858, EC 1.8.1.2). Catalysed by sulfite reductase (NADPH) flavoprotein alpha-component: BSUIS_B0239; sulfite reductase (NADPH) hemoprotein beta-component: BSUIS_A0182.

Cysteine biosynthesis, serine => cysteine (module M00021, complete in this genome)
1) L-Serine => O-Acetyl-L-serine. L-Serine + Acetyl-CoA <=> O-Acetyl-L-serine + CoA (R00586, EC 2.3.1.30). Catalysed by serine O-acetyltransferase: cysE (BSUIS_A1310).
2) O-Acetyl-L-serine + Hydrogen sulfide => L-Cysteine. O-Acetyl-L-serine + Hydrogen sulfide <=> L-Cysteine + Acetate (R00897, EC 2.5.1.47). Catalysed by cysteine synthase: BSUIS_A1097, cysK (BSUIS_A1807).

Further reactions
  3-(Methylthio)propanoyl-CoA => 3-(Methylthio)acryloyl-CoA. 3-(Methylthio)propanoyl-CoA + Acceptor <=> 3-(Methylthio)acryloyl-CoA + Reduced acceptor (R11130, EC 1.3.99.41). Catalysed by 3-(methylsulfanyl)propanoyl-CoA dehydrogenase: BSUIS_A0438, BSUIS_B0787.
  3'-Phosphoadenylyl sulfate => Adenylyl sulfate. 3'-Phosphoadenylyl sulfate + H2O <=> Adenylyl sulfate + Orthophosphate (R00508, EC 3.1.3.7). Catalysed by 3'(2'), 5'-bisphosphate nucleotidase: cysQ (BSUIS_A0195).
  O-Succinyl-L-homoserine + Hydrogen sulfide => Succinate + L-Homocysteine. O-Succinyl-L-homoserine + Hydrogen sulfide <=> L-Homocysteine + Succinate (R01288, EC 2.5.1.-). Catalysed by O-succinylhomoserine sulfhydrylase: metZ (BSUIS_A0331).
  Thiosulfate => Sulfite. Thiosulfate + Cyanide ion <=> Sulfite + Thiocyanate (R01931, EC 2.8.1.1). Catalysed by thiosulfate/3-mercaptopyruvate sulfurtransferase: BSUIS_A1099.
  L-Homoserine => O-Succinyl-L-homoserine. Succinyl-CoA + L-Homoserine <=> CoA + O-Succinyl-L-homoserine (R01777, EC 2.3.1.46). Catalysed by homoserine O-succinyltransferase/O-acetyltransferase: metA (BSUIS_B0486).

Other genes on the map
  BSUIS_A1380: sulfate ABC transporter, sulfate-binding protein [K02048]
  BSUIS_A0111: sulfate ABC transporter, sulfate-binding protein [K23163]
  cysT (BSUIS_A1379): sulfate ABC transporter, permease protein CysT [K02046]
  cysT (BSUIS_A0113): sulfate ABC transporter, permease protein CysT [K02046]
  cysW (BSUIS_A1378): sulfate ABC transporter, permease protein CysW [K02047]
  cysW (BSUIS_A0114): sulfate ABC transporter, permease protein CysW [K02047]
  cysA (BSUIS_A0115): sulfate ABC transporter, ATP-binding protein [K02045; EC 7.3.2.3]
  BSUIS_B1417: ABC transporter, substrate-binding protein, aliphatic sulfonates family [K15553]
  BSUIS_B0290: Hypothetical protein, conserved [K15553]
  BSUIS_B1419: Hypothetical protein, conserved [K15554]
  BSUIS_B1418: Hypothetical protein, conserved [K15555; EC 7.6.2.14]
  BSUIS_B0292: Hypothetical protein, conserved [K15555; EC 7.6.2.14]

Modules complete in this genome
  Cysteine biosynthesis, serine => cysteine (M00021)
  Assimilatory sulfate reduction, sulfate => H2S (M00176)
